# Cardiolipin Biosynthesis CL(20:5(5Z,8Z,11Z,14Z,17Z)/18:4(6Z,9Z,12Z,15Z)/20:4(5Z,8Z,11Z,14Z)/18:2(9Z,12Z)) (SMP0708101)

Organism: Rattus norvegicus
Category: Metabolite Pathway / Metabolic

## Summary
Cardiolipin (CL) is an important component of the inner mitochondrial membrane where it constitutes about 20% of the total lipid composition. It is essential for the optimal function of numerous enzymes that are involved in mitochondrial energy metabolism (Wikipedia). Cardiolipin biosynthesis occurs mainly in the mitochondria, but there also exists an alternative synthesis route for CDP-diacylglycerol that takes place in the endoplasmic reticulum. This second route may supplement this pathway. All membrane-localized enzymes are coloured dark green in the image. First, dihydroxyacetone phosphate (or glycerone phosphate) from glycolysis is used by the cytosolic enzyme glycerol-3-phosphate dehydrogenase [NAD(+)] to synthesize sn-glycerol 3-phosphate. Second, the mitochondrial outer membrane enzyme glycerol-3-phosphate acyltransferase esterifies an acyl-group to the sn-1 position of sn-glycerol 3-phosphate to form 1-acyl-sn-glycerol 3-phosphate (lysophosphatidic acid or LPA). Third, the enzyme 1-acyl-sn-glycerol-3-phosphate acyltransferase converts LPA into phosphatidic acid (PA or 1,2-diacyl-sn-glycerol 3-phosphate) by esterifying an acyl-group to the sn-2 position of the glycerol backbone. PA is then transferred to the inner mitochondrial membrane to continue cardiolipin synthesis. Fourth, magnesium-dependent phosphatidate cytidylyltransferase catalyzes the conversion of PA into CDP-diacylglycerol. Fifth, CDP-diacylglycerol--glycerol-3-phosphate 3-phosphatidyltransferase synthesizes phosphatidylglycerophosphate (PGP). Sixth, phosphatidylglycerophosphatase and protein-tyrosine phosphatase dephosphorylates PGP to form phosphatidylglycerol (PG). Last, cardiolipin synthase catalyzes the synthesis of cardiolipin by transferring a phosphatidyl group from a second CDP-diacylglycerol to PG. It requires a divalent metal cation cofactor.

## References
PMID 15057822, PMID 22673903, PMID 15489334, PMID 15632090